Path2Models BMID000000142819: Tryptophan metabolism
Organism: Ornithobacterium rhinotracheale (strain ATCC 51463 / DSM 15997 / CCUG 23171 / LMG 9086)
1 reaction and 1 gene.
The model assigns no subsystems; reactions are grouped by the KEGG pathway of their KEGG reaction, so a group may be only a fragment of its pathway. Arrows are two-way because the pipeline did not curate directions.

1. (S)-3-Hydroxybutanoyl-CoA hydro-lyase (MNXR1863_i), EC 4.2.1.-, 4.2.1.116, 4.2.1.17, 4.2.1.55
   H2O + crotonoyl-CoA(4-) ⇌ (S)-3-hydroxybutanoyl-CoA(4-)  (intracellular)
   Genes: ORNRH_RS03125